Aminobenzoate degradation in an organism or community that the file does not name
Subsystem of Lactobacillus_SEED_model (SizheQiu/LbPtEPS), a genome-scale metabolic model of an organism or community that the file does not name. It holds 5 reactions and 3 genes.
The model file names no subsystems; reactions are grouped by the subsystem or pathway that their identifiers have in BiGG, VMH, KEGG or MetaCyc, so a group may be only a fragment of its pathway.

- NADH + O2 + 2 H+ + ABEE <=> H2O + NAD + CO2 + p-Aminophenol in the cytosol_0. 4 aminobenzoate NADH oxygen oxidoreductase 1 hydroxylating decarboxylating (EC 1.14.13.27), encoded by 1_61.
- NADPH + O2 + 2 H+ + ABEE <=> H2O + NADP + CO2 + p-Aminophenol in the cytosol_0. 4 aminobenzoate NADPH oxygen oxidoreductase 1 hydroxylating decarboxylating (EC 1.14.13.27), encoded by 1_61.
- H2O + Benzamide => NH3 + Benzoate in the cytosol_0. Acylamide aminohydrolase (EC 3.5.1.4), encoded by 1_360.
- H2O + DNTP <=> H+ + PNP + DETP in the cytosol_0. rxn03721 (EC 3.1.8.1), encoded by 1_537.
- H2O + Paraoxon <=> H+ + PNP + Diethylphosphoric acid in the cytosol_0. rxn03837 (EC 3.1.8.1), encoded by 1_537.

Genes: 1_61, 1_360, 1_537